EMBL GEMs Bradyrhizobium elkanii USDA 76: Membrane bioenergetics
Organism: Bradyrhizobium elkanii USDA 76
3 reactions and 2 genes.
The model file names no subsystems; reactions are grouped by the subsystem or pathway that their identifiers have in BiGG, VMH, KEGG or MetaCyc, so a group may be only a fragment of its pathway.

reaction | equation | compartment | EC | gene rule | PMID
FMNRy: FMN reductase  NADPH dependent | FMN + H+ + NADPH -> NADP+ + Flavin mononucleotide reduced | cytosol | - | - | -
CYTB_B3: Menauinol oxidase  72 protons | 4 H+ [cytosol] + 0.5 O2 [cytosol] + Menaquinol 7 [cytosol] -> H2O [cytosol] + 4 H+ [extracellular space] + Menaquinone 7 [cytosol] | several | - | - | -
NADH4: NADH dehydrogenase  Menaquinone 7  no proton | H+ + NADH + Menaquinone 7 -> NAD+ + Menaquinol 7 | cytosol | - | JEY66_RS36450 or JEY66_RS39415 | -